model (LabFisUFV/KmarxianusEthanol): genome-scale metabolic model of an organism or community that the file does not name
File model.sbml in the GitHub repository LabFisUFV/KmarxianusEthanol.

The model has 337 reactions, 345 metabolites and 109 genes. Metabolites by compartment: cytoplasm 262, extracellular 61, mitochondrion 22.

Subsystems (reactions, genes):
- G: 108, 107
- Exchange reactions: 57, 0
- Transport reactions (facilitated diffusion): 42, 13
- Transport reactions (diffusion): 20, 5
- Glycolysis / Gluconeogenesis: 12, 13
- Purine metabolism: 11, 9
- Pyrimidine metabolism: 10, 7
- Biomass formation: 9, 0
- Glycerophospholipid metabolism: 7, 5
- Porphyrin and chlorophyll metabolism: 7, 7
- Other reactions: 6, 6
- Glycine, serine and threonine metabolism: 5, 4
- Fructose and mannose metabolism: 4, 4
- Amino sugar and nucleotide sugar metabolism: 4, 4
- Pantothenate and CoA biosynthesis: 4, 4
- One carbon pool by folate: 4, 4
- Oxidative phosphorylation: 3, 3
- Glycerolipid metabolism: 3, 3
- Cysteine and methionine metabolism: 2, 2
- Thiamine metabolism: 2, 1
- Riboflavin metabolism: 2, 2
- Nicotinate and nicotinamide metabolism: 2, 2
- Streptomycin biosynthesis: 2, 2
- Transport reaction (active diffusion): 2, 2
- Pentose and glucuronate interconversions: 1, 1
- Starch and sucrose metabolism: 1, 1
- Inositol phosphate metabolism: 1, 1
- Methane metabolism: 1, 1
- Nitrogen metabolism: 1, 1
- Steroid biosynthesis: 1, 1
- Valine, leucine and isoleucine degradation: 1, 1
- Arginine and proline metabolism: 1, 1
- Isomerization reactions: 1, 0

Biomass reaction biomass pseudoreaction: 1e-06 3,5-cyclic AMP [cytoplasm] + 59.276 ATP [cytoplasm] + 1e-06 coenzyme A [cytoplasm] + 1e-06 FAD [cytoplasm] + 1e-06 ferroheme b [mitochondrion] + 1e-06 glutathione [cytoplasm] + 59.276 H2O [cytoplasm] + 1e-06 NAD [cytoplasm] + 1e-06 NADP(+) [cytoplasm] + 0.00099 riboflavin [cytoplasm] + 0.02 sulphate [cytoplasm] + 1e-06 THF [cytoplasm] + 1e-06 TTP [cytoplasm] + 0.39163 protein [cytoplasm] + 0.4946 carbohydrate [cytoplasm] + 0.0026817 DNA [cytoplasm] + 0.052356 lipid [cytoplasm] + 0.053498 RNA [cytoplasm] => 59.276 ADP [cytoplasm] + 59.305 phosphate [cytoplasm] + biomass [extracellular]